Organism: Saccharomyces cerevisiae S288C
Source: YMDB

Proteins
Probable 1-acyl-sn-glycerol-3-phosphate acyltransferase (SLC1, YDL052C, P33333); Glycerol-3-phosphate O-acyltransferase 1 (GPT1, YBL011W, P32784); Glycerol-3-phosphate O-acyltransferase 2 (GPT2, YKR067W, P36148); Lysophospholipid acyltransferase (ALE1, YOR175C, Q08548); CDP-diacylglycerol--glycerol-3-phosphate 3-phosphatidyltransferase (PGS1, YCL004W, P25578); Phosphatidate cytidylyltransferase (CDS1, YBR029C, P38221); Cardiolipin synthase (CRD1, YDL142C, Q07560); Lipase 5 (TGL5, YOR081C, Q12043); Lipase 4 (TGL4, YKR089C, P36165); Phosphatidylglycerophosphatase GEP4, mitochondrial (GEP4, YHR100C, P38812); Taz1p (N1NWI7); Cld1p (N1P9W4); Mitochondrial distribution and morphology protein 35 (MDM35, YKL053C-A, O60200); Mitochondrial distribution and morphology protein 10 (MDM10, YAL010C, P18409); Maintenance of mitochondrial morphology protein 1 (MMM1, YLL006W, P41800); Mitochondrial distribution and morphology protein 34 (MDM34, YGL219C, P53083); Phosphatidate cytidylyltransferase, mitochondrial (TAM41, YGR046W, P53230); Protein UPS1, mitochondrial (UPS1, YLR193C, Q05776); Lysophosphatidic acid:oleoyl-CoA acyltransferase 1 (LOA1, YPR139C, Q06508); Mitochondrial distribution and morphology protein 12 (MDM12, YOL009C, Q92328)

Metabolites
Coenzyme A; Glycerol 3-phosphate; Pyrophosphate; LPA(16:0/0:0); Cytidine triphosphate; Palmityl-CoA; Dihydroxyacetone phosphate; Cytidine monophosphate; NADPH; NADP; hexadec-2-enoyl-CoA; palmitoyl-CoA; hydron; water; phosphate; PA(16:0/16:1(9Z)); CL(10:0/12:0/18:1(9Z)/20:1(13Z)); 1-MLCL(0:0/10:0/12:0/18:1(9Z)); 2-MLCL(10:0/12:0/18:1(9Z)/0:0); CDP-DG(10:0/12:0); CDP-DG(18:1(9Z)/20:1(13Z)); PA(10:0/12:0); PGP(16:0/16:0); PG(16:0/16:0); Glycerone phosphate

Reactions of these enzymes among the pathway's metabolites
1. PA(10:0/12:0) + Hydrogen Ion + Cytidine triphosphate => Pyrophosphate + CDP-DG(10:0/12:0); enzyme: Phosphatidate cytidylyltransferase (CDS1), Phosphatidate cytidylyltransferase, mitochondrial (TAM41)
2. CDP-DG(10:0/12:0) + Glycerol 3-phosphate => PGP(16:0/16:0) + Hydrogen Ion + Cytidine monophosphate; enzyme: CDP-diacylglycerol--glycerol-3-phosphate 3-phosphatidyltransferase (PGS1)
3. PGP(16:0/16:0) + water => phosphate + PG(16:0/16:0); enzyme: Phosphatidylglycerophosphatase GEP4, mitochondrial (GEP4)
4. PG(16:0/16:0) + CDP-DG(18:1(9Z)/20:1(13Z)) => Cytidine monophosphate + Hydrogen Ion + CL(10:0/12:0/18:1(9Z)/20:1(13Z)); enzyme: Cardiolipin synthase (CRD1)
5. CL(10:0/12:0/18:1(9Z)/20:1(13Z)) => 1-MLCL(0:0/10:0/12:0/18:1(9Z)); enzyme: Cld1p (N1P9W4)
6. 2-MLCL(10:0/12:0/18:1(9Z)/0:0) => CL(10:0/12:0/18:1(9Z)/20:1(13Z)); enzyme: Taz1p (N1NWI7)

Pathway: Cardiolipin Biosynthesis CL(10:0/12:0/18:1(9Z)/20:1(13Z)) (PW003882)